ST32124_grampos_2022gapclosed (jeremymchacon/comets_protocols): Fatty acid synthesis
Organism: an organism or community that the file does not name
20 reactions and 9 genes.
The model file names no subsystems; reactions are grouped by the subsystem or pathway that their identifiers have in BiGG, VMH, KEGG or MetaCyc, so a group may be only a fragment of its pathway.

1. Fatty acid biosynthesis (n-C10:0) (C100SN)
   Acetoacetyl-ACP + 11 H+ + 3 Malonyl-[acyl-carrier protein] + 8 NADPH => 3 Acyl carrier protein + 3 CO2 + Decanoyl-ACP (n-C10:0ACP) + 4 H2O + 8 NADP+  (cytosol)
   Genes: (G_ST2760735222 and ST2760735299 and ST2760737109 and ST2760740942) or (G_ST2760735299 and ST2760737109 and ST2760740942 and ST2760741167)

2. Fatty acid biosynthesis (n-C12:0) (FASC120ACP)
   Decanoyl-ACP (n-C10:0ACP) + 3 H+ + Malonyl-[acyl-carrier protein] + 2 NADPH => Acyl carrier protein + CO2 + Dodecanoyl-ACP (n-C12:0ACP) + H2O + 2 NADP+  (cytosol)
   Genes: (G_ST2760735222 and ST2760735299 and ST2760737109 and ST2760740942) or (G_ST2760735299 and ST2760737109 and ST2760740942 and ST2760741167)

3. Fatty acid biosynthesis (n-C14:0) (FASC140ACP)
   Dodecanoyl-ACP (n-C12:0ACP) + 3 H+ + Malonyl-[acyl-carrier protein] + 2 NADPH => Acyl carrier protein + CO2 + H2O + Myristoyl-ACP (n-C14:0ACP) + 2 NADP+  (cytosol)
   Genes: (G_ST2760735222 and ST2760735299 and ST2760737109 and ST2760740942) or (G_ST2760735299 and ST2760737109 and ST2760740942 and ST2760741167)

4. Fatty acid biosynthesis (n-C16:0) (FASC160ACP)
   3 H+ + Malonyl-[acyl-carrier protein] + Myristoyl-ACP (n-C14:0ACP) + 2 NADPH => Acyl carrier protein + CO2 + H2O + 2 NADP+ + Palmitoyl-ACP (n-C16:0ACP)  (cytosol)
   Genes: (G_ST2760735222 and ST2760735299 and ST2760737109 and ST2760740942) or (G_ST2760735299 and ST2760737109 and ST2760740942 and ST2760741167)

5. Fatty acid biosynthesis (n-C18:0) (FASC180ACP)
   3 H+ + Malonyl-[acyl-carrier protein] + 2 NADPH + Palmitoyl-ACP (n-C16:0ACP) => Acyl carrier protein + CO2 + H2O + 2 NADP+ + Octadecanoyl-ACP (n-C18:0ACP)  (cytosol)
   Genes: (G_ST2760735222 and ST2760735299 and ST2760737109 and ST2760740942) or (G_ST2760735299 and ST2760737109 and ST2760740942 and ST2760741167)

6. Fatty acid biosynthesis (n-C20:0) (FASC200ACP)
   3 H+ + Malonyl-[acyl-carrier protein] + 2 NADPH + Octadecanoyl-ACP (n-C18:0ACP) => Acyl carrier protein + CO2 + H2O + 2 NADP+ + Eicosanoyl-ACP (n-C20:0)  (cytosol)
   Genes: (G_ST2760735222 and ST2760735299 and ST2760737109 and ST2760740942) or (G_ST2760735299 and ST2760737109 and ST2760740942 and ST2760741167)

7. Fatty acid biosynthesis (n-C18:1) (FASC181ACP)
   2 H+ + Malonyl-[acyl-carrier protein] + NADPH + Palmitoyl-ACP (n-C16:0ACP) => Acyl carrier protein + CO2 + H2O + NADP+ + Cis-octadec-11-enoyl-[acyl-carrier protein] (n-C18:1)  (cytosol)
   Genes: (G_ST2760735222 and ST2760735299 and ST2760737109 and ST2760740942) or (G_ST2760735299 and ST2760737109 and ST2760740942 and ST2760741167)

8. KAS HP2 (KAS_HP2)
   2 H+ + Malonyl-[acyl-carrier protein] + NADPH + Palmitoyl-ACP (n-C16:0ACP) => (R)-3-Hydroxyoctadecanoyl-[acyl-carrier protein] + Acyl carrier protein + CO2 + NADP+  (cytosol)
   Genes: (G_ST2760735222 and ST2760735299 and ST2760737109 and ST2760740942) or (G_ST2760735299 and ST2760737109 and ST2760740942 and ST2760741167)

9. Fatty acid biosynthesis (n-C16:1) (FASC161ACP)
   2 H+ + Malonyl-[acyl-carrier protein] + Myristoyl-ACP (n-C14:0ACP) + NADPH => Acyl carrier protein + CO2 + H2O + Cis-hexadec-9-enoyl-[acyl-carrier protein] (n-C16:1) + NADP+  (cytosol)
   Genes: (G_ST2760735222 and ST2760735299 and ST2760737109 and ST2760740942) or (G_ST2760735299 and ST2760737109 and ST2760740942 and ST2760741167)

10. KAS HP (KAS_HP)
   2 H+ + Malonyl-[acyl-carrier protein] + Myristoyl-ACP (n-C14:0ACP) + NADPH => R-3-hydroxypalmitoyl-[acyl-carrier protein] + Acyl carrier protein + CO2 + NADP+  (cytosol)
   Genes: (G_ST2760735222 and ST2760735299 and ST2760737109 and ST2760740942) or (G_ST2760735299 and ST2760737109 and ST2760740942 and ST2760741167)

11. Fatty acid biosynthesis (n-C14:1) (FASC141ACP)
   Dodecanoyl-ACP (n-C12:0ACP) + 2 H+ + Malonyl-[acyl-carrier protein] + NADPH => Acyl carrier protein + CO2 + H2O + NADP+ + Cis-tetradec-7-enoyl-[acyl-carrier protein] (n-C14:1)  (cytosol)
   Genes: (G_ST2760735222 and ST2760735299 and ST2760737109 and ST2760740942) or (G_ST2760735299 and ST2760737109 and ST2760740942 and ST2760741167)

12. B-ketoacyl synthetase (Iso-C14:0) (KAS1), EC 2.3.1.41
   14 H+ + 5 Malonyl-CoA + 10 NADPH + Isobutyryl-CoA => 5 CO2 + 6 CoA + 4 H2O + 10 NADP+ + Fatty acid (Iso-C14:0)  (cytosol)
   Genes: (G_ST2760736751 and ST2760740538) or (G_ST2760735222 and ST2760737109 and ST2760740538) or (G_ST2760735222 and ST2760737109 and ST2760740538 and ST2760742986)

13. B-ketoacyl synthetase (Iso-C17:0) (KAS11), EC 2.3.1.41
   17 H+ + 6 Malonyl-CoA + 12 NADPH + Isovaleryl-CoA => 6 CO2 + 7 CoA + 5 H2O + 12 NADP+ + Fatty acid (Iso-C17:0)  (cytosol)
   Genes: (G_ST2760736751 and ST2760740538) or (G_ST2760735222 and ST2760737109 and ST2760740538) or (G_ST2760735222 and ST2760737109 and ST2760740538 and ST2760742986)

14. B-ketoacyl synthetase (Anteiso-C17:0) (KAS12), EC 2.3.1.41
   17 H+ + 6 Malonyl-CoA + 12 NADPH + 2-Methylbutanoyl-CoA => 6 CO2 + 7 CoA + 5 H2O + 12 NADP+ + Fatty acid (Anteiso-C17:0)  (cytosol)
   Genes: (G_ST2760736751 and ST2760740538) or (G_ST2760735222 and ST2760737109 and ST2760740538) or (G_ST2760735222 and ST2760737109 and ST2760740538 and ST2760742986)

15. B-ketoacyl synthetase (octadecanoate) (KAS13), EC 2.3.1.41
   Acetyl-CoA + 23 H+ + 8 Malonyl-CoA + 16 NADPH => 8 CO2 + 9 CoA + 7 H2O + 16 NADP+ + Octadecanoate (n-C18:0)  (cytosol)
   Genes: (G_ST2760736751 and ST2760740538) or (G_ST2760735222 and ST2760737109 and ST2760740538) or (G_ST2760735222 and ST2760737109 and ST2760740538 and ST2760742986)

16. B-ketoacyl synthetase (n-C18:1) (KAS17)
   Acetyl-CoA + 22 H+ + 8 Malonyl-CoA + 15 NADPH => 8 CO2 + 9 CoA + 7 H2O + 15 NADP+ + Octadecenoate (n-C18:1)  (cytosol)
   Genes: (G_ST2760736751 and ST2760740538) or (G_ST2760735222 and ST2760737109 and ST2760740538) or (G_ST2760735222 and ST2760737109 and ST2760740538 and ST2760742986)

17. B-ketoacyl synthetase (Iso-C15:0) (KAS3), EC 2.3.1.41
   14 H+ + 5 Malonyl-CoA + 10 NADPH + Isovaleryl-CoA => 5 CO2 + 6 CoA + 4 H2O + 10 NADP+ + Fatty acid (Iso-C15:0)  (cytosol)
   Genes: (G_ST2760736751 and ST2760740538) or (G_ST2760735222 and ST2760737109 and ST2760740538) or (G_ST2760735222 and ST2760737109 and ST2760740538 and ST2760742986)

18. B-ketoacyl synthetase (Anteiso-C15:0) (KAS4), EC 2.3.1.41
   14 H+ + 5 Malonyl-CoA + 10 NADPH + 2-Methylbutanoyl-CoA => 5 CO2 + 6 CoA + 4 H2O + 10 NADP+ + Fatty acid (Anteiso-C15:0)  (cytosol)
   Genes: (G_ST2760736751 and ST2760740538) or (G_ST2760735222 and ST2760737109 and ST2760740538) or (G_ST2760735222 and ST2760737109 and ST2760740538 and ST2760742986)

19. B-ketoacyl synthetase (Iso-C16:0) (KAS6), EC 2.3.1.41
   17 H+ + 6 Malonyl-CoA + 12 NADPH + Isobutyryl-CoA => 6 CO2 + 7 CoA + 5 H2O + 12 NADP+ + Fatty acid (iso-C16:0)  (cytosol)
   Genes: (G_ST2760736751 and ST2760740538) or (G_ST2760735222 and ST2760737109 and ST2760740538) or (G_ST2760735222 and ST2760737109 and ST2760740538 and ST2760742986)

20. B-ketoacyl synthetase (n-C16:1) (KAS7)
   Acetyl-CoA + 19 H+ + 7 Malonyl-CoA + 13 NADPH => 7 CO2 + 8 CoA + 6 H2O + Hexadecenoate (n-C16:1) + 13 NADP+  (cytosol)
   Genes: (G_ST2760736751 and ST2760740538) or (G_ST2760735222 and ST2760737109 and ST2760740538) or (G_ST2760735222 and ST2760737109 and ST2760740538 and ST2760742986)

Genes: G_ST2760735222, ST2760735299, ST2760737109, ST2760740942, G_ST2760735299, ST2760741167, G_ST2760736751, ST2760740538, ST2760742986